KBase model GCF_002211785.1: Arginine and proline metabolism
Organism: Francisella halioticida
21 reactions and 17 genes.
The model file names no subsystems; reactions are grouped by the subsystem or pathway that their identifiers have in BiGG, VMH, KEGG or MetaCyc, so a group may be only a fragment of its pathway.

1. 4-Guanidinobutanamide amidohydrolase, EC 3.5.1.4
   H2O + 4-Guanidinobutanamide → NH3 + 4-Guanidinobutanoate  (cytosol)
   Genes: CDV26_RS06555

2. L-Arginine amidinohydrolase, EC 3.5.3.1
   H2O + L-Arginine → Ornithine + Urea  (cytosol)
   Genes: CDV26_RS09235

3. N2-Acetyl-L-ornithine:L-glutamate N-acetyltransferase, EC 2.3.1.35
   L-Glutamate + N-Acetylornithine ⇌ Ornithine + N-Acetyl-L-glutamate  (cytosol)
   Genes: CDV26_RS02465

4. L-ornithine ammonia-lyase (cyclizing; L-proline-forming), EC 4.3.1.12
   Ornithine ⇌ NH3 + L-Proline  (cytosol)
   Genes: CDV26_RS07395 and CDV26_RS09240

5. Proline dehydrogenase, EC 1.5.99.8
   FAD + L-Proline ⇌ FADH2 + 1-Pyrroline-5-carboxylate  (cytosol)
   Genes: CDV26_RS06770

6. L-Proline:NADP+ 5-oxidoreductase, EC 1.5.1.2
   NADP + L-Proline ⇌ NADPH + 2 H+ + 1-Pyrroline-5-carboxylate  (cytosol)
   Genes: CDV26_RS09335

7. L-Proline:NAD+ 5-oxidoreductase, EC 1.5.1.2
   NAD + L-Proline ⇌ NADH + 2 H+ + 1-Pyrroline-5-carboxylate  (cytosol)
   Genes: CDV26_RS09335

8. L-Proline,2-oxoglutarate:oxygen oxidoreductase (4-hydroxylating), EC 1.14.11.2, 1.14.11.57
   O2 + 2-Oxoglutarate + L-Proline → CO2 + Succinate + trans-4-Hydroxy-L-proline  (cytosol)
   Genes: CDV26_RS05940

9. trans-4-Hydroxy-L-proline:(acceptor) oxidoreductase, EC 1.5.-.-
   FAD + trans-4-Hydroxy-L-proline ⇌ FADH2 + 3-Hydroxy-L-1-pyrroline-5-carboxylate  (cytosol)
   Genes: CDV26_RS06770

10. L-Ornithine:2-oxo-acid aminotransferase, EC 2.6.1.13
   2-Oxoglutarate + Ornithine ⇌ L-Glutamate + L-Glutamate5-semialdehyde  (cytosol)
   Genes: CDV26_RS02475

11. Acetyl-CoA:L-glutamate N-acetyltransferase, EC 2.3.1.1
   Acetyl-CoA + L-Glutamate → CoA + H+ + N-Acetyl-L-glutamate  (cytosol)
   Genes: CDV26_RS02465

12. ATP:N-acetyl-L-glutamate 5-phosphotransferase, EC 2.7.2.8
   ATP + N-Acetyl-L-glutamate ⇌ ADP + n-acetylglutamyl-phosphate  (cytosol)
   Genes: CDV26_RS02460

13. N-acetyl-L-glutamate-5-semialdehyde:NADP+ 5-oxidoreductase (phosphrylating), EC 1.2.1.38
   NADPH + H+ + n-acetylglutamyl-phosphate → NADP + Phosphate + 2-Acetamido-5-oxopentanoate  (cytosol)
   Genes: CDV26_RS02470

14. L-glutamate 5-semialdehyde dehydratase (spontaneous)
   L-Glutamate5-semialdehyde → H2O + H+ + 1-Pyrroline-5-carboxylate  (cytosol)

15. L-Glutamate 5-semialdehyde:NAD+ oxidoreductase, EC 1.2.1.88, 1.5.1.12
   H2O + NAD + L-Glutamate5-semialdehyde → NADH + L-Glutamate + 2 H+  (cytosol)
   Genes: CDV26_RS06770

16. Carbamoyl-phosphate:L-ornithine carbamoyltransferase, EC 2.1.3.3
   Ornithine + Carbamoylphosphate → Phosphate + H+ + Citrulline  (cytosol)
   Genes: CDV26_RS02455

17. L-ornithine carboxy-lyase (putrescine-forming), EC 4.1.1.17
   Ornithine + H+ → CO2 + Putrescine  (cytosol)

18. 4-Aminobutyraldehyde:NAD+ oxidoreductase, EC 1.2.1.3
   H2O + NADP + 4-Aminobutanal ⇌ NADPH + 2 H+ + GABA  (cytosol)
   Genes: CDV26_RS09965 and CDV26_RS09975 and CDV26_RS09970

19. 4-aminobutanal:NAD+ 1-oxidoreductase, EC 1.2.1.-, 1.2.1.19, 1.2.1.3
   H2O + NAD + 4-Aminobutanal → NADH + 2 H+ + GABA  (cytosol)
   Genes: CDV26_RS09970 and CDV26_RS09975 and CDV26_RS09965

20. Urea-1-carboxylate amidohydrolase, EC 3.5.1.54
   H2O + 3 H+ + Allophanate → 2 CO2 + 2 NH3  (cytosol)
   Genes: CDV26_RS00820 and CDV26_RS00830

21. Spermidine:(acceptor) oxidoreductase, EC 1.5.3.14, 1.5.99.6
   H2O2 + 4-Aminobutanal + 1,3-Propanediamine → H2O + O2 + Spermidine  (cytosol)